Glutathione metabolism in Morganella morganii subsp. morganii KT
Subsystem of AGORA 1.03 Morganella morganii subsp. morganii KT, a genome-scale metabolic model of Morganella morganii subsp. morganii KT. It holds 8 reactions and 12 genes.

- L-cysteinylglycine + H2O -> L-cysteine + Glycine in the cytosol. Alanyl Aminopeptidase (Cys-Gly) (EC 3.4.11.1, 3.4.11.2, 3.4.11.23), encoded by (g.24411.CDS.2469 or g.24411.CDS.1659) or g.24411.CDS.229 or g.24411.CDS.646 or g.24411.CDS.2715 or g.24411.CDS.1401.
- ATP + L-cysteine + L-glutamate(1-) -> ADP + gamma-L-Glutamyl-L-cysteine + H+ + phosphate in the cytosol. Gamma-Glutamylcysteine Synthetase (EC 6.3.2.2), encoded by g.24411.CDS.2245.
- ATP + gamma-L-Glutamyl-L-cysteine + Glycine -> ADP + Reduced glutathione + H+ + phosphate in the cytosol. Glutathione Synthetase (EC 6.3.2.3), encoded by g.24411.CDS.2843.
- 2 Reduced glutathione + NADP+ <-> Oxidized glutathione + H+ + NADPH in the cytosol. glutathione disulfide reductase, encoded by g.24411.CDS.1048 or g.24411.CDS.3362.
- 5-oxoprolinate + ATP + 2 H2O -> ADP + L-glutamate(1-) + H+ + phosphate in the cytosol. 5-Oxoproline Amidohydrolase (ATP-Hydrolysing) (Ir), encoded by g.24411.CDS.2529.
- L-3-Cyanoalanine + L-glutamate(1-) + H+ <-> gamma-Glutamyl-beta-cyanoalanine + H2O in the cytosol. (5-Glutamyl)-peptide:amino-acid 5-glutamyltransferase, encoded by g.24411.CDS.1964.
- L-3-Cyanoalanine + L-glutamate(1-) + 2 H+ -> gamma-Glutamyl-3-aminopropiononitrile + CO2 + H2O in the cytosol. (5-Glutamyl)-peptide:amino-acid 5-glutamyltransferase, encoded by g.24411.CDS.1964.
- L-cysteinylglycine + L-glutamate(1-) -> Reduced glutathione + H2O in the cytosol. Gamma-glutamyltransferase, encoded by g.24411.CDS.1964.

Genes: g.24411.CDS.1964, g.24411.CDS.2469, g.24411.CDS.1659, g.24411.CDS.229, g.24411.CDS.646, g.24411.CDS.2715, g.24411.CDS.1401, g.24411.CDS.2245, g.24411.CDS.1048, g.24411.CDS.3362, g.24411.CDS.2843, g.24411.CDS.2529